Methionine and cysteine metabolism in Proteus mirabilis ATCC 29906
Subsystem of AGORA2 Proteus mirabilis ATCC 29906, a genome-scale metabolic model of Proteus mirabilis ATCC 29906, version 2.01. It holds 24 reactions and 29 genes.
Reactions are grouped by the subsystem they have in other AGORA2 strains.

- 5 Methyltetrahydropteroyltri L glutamate + S-Adenosyl-L-homocysteine + H+ <-> S-Adenosyl-L-methionine + Tetrahydropteroyltri L glutamate in the cytoplasm. Methyltransferase (EC 2.1.1.-), encoded by g.2021.peg.1234.
- S-Adenosyl-L-homocysteine + H2O <-> Adenosine + L-homocysteine in the cytoplasm. Adenosylhomocysteinase (EC 3.3.1.1), encoded by g.2021.peg.1989.
- O-Acetyl-L-homoserine + Reduced thioredoxin + thiosulfate(2-) <-> Acetate + H+ + L-homocysteine + Sulfite + Oxidized thioredoxin in the cytoplasm. O-Acetyl-L-homoserine acetate-lyase (EC 2.5.1.49), encoded by 525369.4.peg.2565.
- O-Acetyl-L-serine + Reduced thioredoxin + thiosulfate(2-) <-> Acetate + L-cysteine + H+ + Sulfite + Oxidized thioredoxin in the cytoplasm. cysteine synthase (Thiosulfate) (EC 2.5.1.47), encoded by 525369.4.peg.755 or 525369.4.peg.759.
- L-cysteine + H2O -> Hydrogen sulfide + Ammonium + Pyruvate in the cytoplasm. Cysteine Desulfhydrase (EC 4.4.1.1), encoded by g.2021.peg.1472 or g.2021.peg.299.
- O-Acetyl-L-homoserine + Hydrogen sulfide -> Acetate + H+ + L-homocysteine in the cytoplasm. O-acetylhomoserine (thiol)-lyase (EC 2.5.1.49), encoded by 525369.4.2565.peg.
- L-homocysteine + L-serine -> L-cystathionine + H2O in the cytoplasm. Cystathionine Beta-Synthase (EC 4.2.1.22), encoded by 525369.4.1782_8.peg or 525369.4.755_5.peg or 525369.4.759_5.peg.
- L-cystathionine + H2O -> L-homocysteine + Ammonium + Pyruvate in the cytoplasm. cystathionine b-lyase (EC 4.4.1.8), encoded by 525369.4.1398_18.peg or 525369.4.1978_18.peg.
- 5-Methyltetrahydrofolate + L-homocysteine -> H+ + L-methionine + 5,6,7,8-Tetrahydrofolate in the cytoplasm. Methionine Synthase (EC 2.1.1.13), encoded by 525369.4.2598.peg.
- ATP + H2O + L-methionine -> S-Adenosyl-L-methionine + phosphate + Diphosphate in the cytoplasm. Methionine Adenosyltransferase (EC 2.5.1.6), encoded by g.2021.peg.3219.
- L-Methionine Sulfoxide + Reduced thioredoxin <-> H2O + L-methionine + Oxidized thioredoxin in the cytoplasm. L-methionine-S-oxide reductase, reversible (EC 1.8.4.13, 1.8.4.14), encoded by g.2021.peg.2888.
- 5 Methyltetrahydropteroyltri L glutamate + L-homocysteine -> L-methionine + Tetrahydropteroyltri L glutamate in the cytoplasm. 5 methyltetrahydropteroyltriglutamate homocysteine S methyltransferase (EC 2.1.1.14), encoded by 525369.4.2748_18.peg.
- L-cysteine + O-Succinyl-L-homoserine <-> L-cystathionine + H+ + Succinate in the cytoplasm. O-succinylhomoserine lyase reversible (EC 4.2.99.9), encoded by 525369.4.peg.2981.
- O-Acetyl-L-serine + Hydrogen sulfide -> Acetate + L-cysteine + H+ in the cytoplasm. cysteine synthase (EC 2.5.1.47), encoded by 525369.4.1782_8.peg or 525369.4.755_5.peg or 525369.4.759_5.peg.
- O-Acetyl-L-homoserine + L-cysteine -> Acetate + L-cystathionine + H+ in the cytoplasm. O-Acetyl-L-homoserine succinate-lyase (adding cysteine) (EC 2.5.1.48), encoded by 525369.4.2981.peg.
- Hydrogen sulfide + O-Succinyl-L-homoserine -> H+ + L-homocysteine + Succinate in the cytoplasm. O-succinylhomoserine lyase (H2S), irreversible (EC 4.2.99.9), encoded by 525369.4.peg.2981.
- S-Adenosyl-L-homocysteine + H2O <-> Adenine + S-Ribosyl-L-homocysteine in the cytoplasm. S-adenosylhomocysteine nucleosidase reversible (EC 3.2.2.9), encoded by g.2021.peg.589 and g.2021.peg.589.
- S-Ribosyl-L-homocysteine -> 4,5-dihydroxy-2,3-pentanedione + L-homocysteine in the cytoplasm. S-ribosylhomocysteine cleavage enzyme (EC 4.4.1.21), encoded by g.2021.peg.730.
- L-homoserine + Succinyl-CoA -> CoA + O-Succinyl-L-homoserine in the cytoplasm. homoserine O-succinyltransferase (EC 2.3.1.46), encoded by 525369.4.2606.peg.
- H2O + O-Succinyl-L-homoserine -> 2-Oxobutanoate + H+ + Ammonium + Succinate in the cytoplasm. O-succinylhomoserine lyase (elimination), encoded by g.2021.peg.2637.
- hydrogen cyanide + 3-mercaptopyruvate -> H+ + Pyruvate + thiocyanate in the cytoplasm. 3-Mercaptopyruvate Sulfurtransferase (EC 2.8.1.2), encoded by g.2021.peg.412.
- Phosphoadenosine phosphosulfate + Reduced thioredoxin -> 2 H+ + adenosine 3,5-bismonophosphate(4-) + Sulfite + Oxidized thioredoxin in the cytoplasm. RE3009C, encoded by g.2021.peg.833.
- Acetyl-CoA + L-serine -> O-Acetyl-L-serine + CoA in the cytoplasm. Serine acetyltransferase (EC 2.3.1.30), encoded by 525369.4.3020_1.peg or 525369.4.3021_1.peg.
- L-serine -> Ammonium + Pyruvate in the cytoplasm. L-Serine Ammonia-Lyase Ec:4.3.1.17, encoded by (g.2021.peg.3192 or g.2021.peg.467) and (g.2021.peg.467 or g.2021.peg.3192).

Genes: g.2021.peg.1234, g.2021.peg.1989, g.2021.peg.589, 525369.4.2565.peg, 525369.4.peg.2565, g.2021.peg.1472, g.2021.peg.299, 525369.4.1782_8.peg, 525369.4.755_5.peg, 525369.4.759_5.peg, 525369.4.peg.755, 525369.4.peg.759, 525369.4.1398_18.peg, 525369.4.1978_18.peg, 525369.4.2606.peg, g.2021.peg.412, g.2021.peg.3219, 525369.4.2981.peg, 525369.4.2598.peg, g.2021.peg.2888, 525369.4.2748_18.peg, g.2021.peg.833, g.2021.peg.730, 525369.4.3020_1.peg, 525369.4.3021_1.peg, 525369.4.peg.2981, g.2021.peg.2637, g.2021.peg.3192, g.2021.peg.467